Path2Models BMID000000141400: Nicotinate and nicotinamide metabolism
Organism: Lawsonia intracellularis (strain PHE/MN1-00)
20 reactions and 15 genes.
The model assigns no subsystems; reactions are grouped by the KEGG pathway of their KEGG reaction, so a group may be only a fragment of its pathway. Arrows are two-way because the pipeline did not curate directions.

1. L-aspartate:oxygen oxidoreductase, EC 1.4.3.16
   H(+) + hydrogen peroxide + Iminoaspartate <-> dioxygen + L-aspartate(1-)  (intracellular)
   Genes: LI0362 or MetaCyc_GH6E_372_MONOMER

2. L-aspartate:NADP+ oxidoreductase (deaminating), EC 1.4.1.21
   H(+) + H(+) + Iminoaspartate + NADPH <-> L-aspartate(1-) + NADP(+)  (intracellular)
   Genes: LI0362

3. L-aspartate:NAD+ oxidoreductase (deaminating), EC 1.4.1.21
   H(+) + H(+) + NADH(2-) + Iminoaspartate <-> L-aspartate(1-) + NAD(+)  (intracellular)
   Genes: LI0362

4. Deamido-NAD+:L-glutamine amido-ligase (AMP-forming), EC 6.3.1.5, 6.3.5.1
   H2O + ATP + deamido-NAD(2-) + L-glutamine zwitterion <-> H(+) + diphosphate(3-) + AMP + NAD(+) + L-glutamate  (intracellular)
   Genes: LI0244 or MetaCyc_GH6E_253_MONOMER

5. ATP:nicotinamide-nucleotide adenylyltransferase, EC 2.7.7.1, 2.7.7.18
   H(+) + ATP + beta-nicotinamide D-ribonucleotide <-> diphosphate(3-) + NAD(+)  (intracellular)
   Genes: LI0062

6. ATP:NAD+ 2'-phosphotransferase, EC 2.7.1.23
   H(+) + NADP(+) + ADP <-> ATP + NAD(+)  (intracellular)
   Genes: LI1009

7. deamido-NAD+:ammonia ligase (AMP-forming), EC 6.3.1.5, 6.3.5.1
   H(+) + diphosphate(3-) + AMP + NAD(+) <-> NH4(+) + ATP + deamido-NAD(2-)  (intracellular)
   Genes: LI0244 or MetaCyc_GH6E_253_MONOMER

8. ATP:nicotinamide-nucleotide adenylyltransferase, EC 2.7.7.1, 2.7.7.18
   H(+) + nicotinate beta-D-ribonucleotide + ATP <-> diphosphate(3-) + deamido-NAD(2-)  (intracellular)
   Genes: LI0062 or MetaCyc_GH6E_64_MONOMER

9. Nicotinate-nucleotide:pyrophosphate phosphoribosyltransferase (carboxylating), EC 2.4.2.19
   2 H(+) + 5-phosphoribosyl diphosphate + quinolinate(2-) <-> diphosphate(3-) + CO(2) + nicotinate beta-D-ribonucleotide  (intracellular)
   Genes: LI0360 or MetaCyc_GH6E_370_MONOMER

10. Nicotinate D-ribonucleotide phosphohydrolase, EC 3.1.3.5
   nicotinate beta-D-ribonucleotide + H2O <-> beta-D-ribosylnicotinate + phosphate  (intracellular)
   Genes: LI0762 or LI1171

11. Nicotinate D-ribonucleotide:diphosphate phosphoribosyltransferase, EC 2.4.2.11
   H(+) + nicotinate + 5-phosphoribosyl diphosphate <-> diphosphate(3-) + nicotinate beta-D-ribonucleotide  (intracellular)

12. Nicotinamide-D-ribonucleotide amidohydrolase, EC 3.5.1.42
   H2O + beta-nicotinamide D-ribonucleotide <-> NH4(+) + nicotinate beta-D-ribonucleotide  (intracellular)

13. Nicotinamide amidohydrolase, EC 3.5.1.19
   H2O + nicotinamide <-> NH4(+) + nicotinate  (intracellular)
   Genes: MetaCyc_GH6E_918_MONOMER

14. NADPH:NAD+ oxidoreductase, EC 1.6.1.1, 1.6.1.2
   NADPH + NAD(+) <-> NADH(2-) + NADP(+)  (intracellular)
   Genes: LI1009

15. NADP+ 2'-phosphohydrolase, EC 3.1.3.-
   H2O + NADP(+) <-> NAD(+) + phosphate  (intracellular)

16. NAD nucleosidase, mitochondrial, EC 3.2.2.5, 3.2.2.6, 3.5.1.-
   H2O + NAD(+) <-> H(+) + nicotinamide + ADP-D-ribose  (intracellular)

17. Nicotinamide D-ribonucleotide phosphoribohydrolase, EC 3.2.2.14
   H2O + beta-nicotinamide D-ribonucleotide <-> H(+) + nicotinamide + D-ribose 5-phosphate  (intracellular)

18. NAD+ phosphohydrolase, EC 3.6.1.22, 3.6.1.9, 6.5.1.2
   H2O + NAD(+) <-> 2 H(+) + AMP + beta-nicotinamide D-ribonucleotide  (intracellular)
   Genes: MetaCyc_GH6E_1216_MONOMER

19. Nicotinamide ribonucleotide phosphohydrolase, EC 3.1.3.5
   H2O + beta-nicotinamide D-ribonucleotide <-> beta-nicotinamide D-riboside + phosphate  (intracellular)
   Genes: LI0762 or LI1171 or MetaCyc_GH6E_1216_MONOMER

20. glycerone phosphate:iminosuccinate alkyltransferase (cyclizing), EC 2.5.1.72
   Iminoaspartate + glycerone phosphate <-> 2 H2O + quinolinate(2-) + phosphate  (intracellular)
   Genes: LI0361 or MetaCyc_GH6E_371_MONOMER